# Fatty acid metabolism - Neisseria mucosa FDAARGOS_260
KEGG pathway nsi01212
Organism: Neisseria mucosa FDAARGOS_260 (Prokaryotes > Bacteria > Betaproteobacteria > Neisseria)
Genes are placed on KEGG's reference pathway by orthology. The organism may not use every step.
Class: Pathway map

## Fatty acid biosynthesis, elongation (module M00083, complete in this genome)
Step 1: Acetyl-[acyl-carrier protein] + Malonyl-[acyl-carrier protein] => Acetoacetyl-[acp]. Acetyl-[acyl-carrier protein] + Malonyl-[acyl-carrier protein] <=> Acetoacetyl-[acp] + CO2 + Acyl-carrier protein (R04355, EC 2.3.1.179). Catalysed by 3-oxoacyl-[acyl-carrier-protein] synthase II: fabF (A6J88_03925).
Step 2: Acetoacetyl-[acp] => (3R)-3-Hydroxybutanoyl-[acyl-carrier protein]. (3R)-3-Hydroxybutanoyl-[acyl-carrier protein] + NADP+ <=> Acetoacetyl-[acp] + NADPH + H+ (R04533, EC 1.1.1.100). Catalysed by 3-oxoacyl-[acyl-carrier protein] reductase: fabG (A6J88_05625).
Step 3: (3R)-3-Hydroxybutanoyl-[acyl-carrier protein] => But-2-enoyl-[acyl-carrier protein]. (3R)-3-Hydroxybutanoyl-[acyl-carrier protein] <=> But-2-enoyl-[acyl-carrier protein] + H2O (R04428, EC 4.2.1.59). Catalysed by 3-hydroxyacyl-[acyl-carrier-protein] dehydratase: fabZ (A6J88_02625).
Step 4: But-2-enoyl-[acyl-carrier protein] => Butyryl-[acp]. Butyryl-[acp] + NAD+ <=> But-2-enoyl-[acyl-carrier protein] + NADH + H+ (R04429, EC 1.3.1.9). Catalysed by enoyl-[acyl-carrier protein] reductase I: A6J88_02145. Alternatively: Butyryl-[acp] + NADP+ <=> But-2-enoyl-[acyl-carrier protein] + NADPH + H+ (R04430, EC 1.3.1.10). Catalysed by enoyl-[acyl-carrier protein] reductase I: A6J88_02145.
Step 5: Butyryl-[acp] + Malonyl-[acyl-carrier protein] => 3-Oxohexanoyl-[acp]. Butyryl-[acp] + Malonyl-[acyl-carrier protein] <=> 3-Oxohexanoyl-[acp] + CO2 + Acyl-carrier protein (R04952, EC 2.3.1.179). Catalysed by 3-oxoacyl-[acyl-carrier-protein] synthase II: fabF.
Step 6: 3-Oxohexanoyl-[acp] => (3R)-3-Hydroxyhexanoyl-[acyl-carrier protein]. (3R)-3-Hydroxyhexanoyl-[acyl-carrier protein] + NADP+ <=> 3-Oxohexanoyl-[acp] + NADPH + H+ (R04953, EC 1.1.1.100). Catalysed by 3-oxoacyl-[acyl-carrier protein] reductase: fabG.
Step 7: (3R)-3-Hydroxyhexanoyl-[acyl-carrier protein] => trans-Hex-2-enoyl-[acp]. (3R)-3-Hydroxyhexanoyl-[acyl-carrier protein] <=> trans-Hex-2-enoyl-[acp] + H2O (R04954, EC 4.2.1.59). Catalysed by 3-hydroxyacyl-[acyl-carrier-protein] dehydratase: fabZ.
Step 8: trans-Hex-2-enoyl-[acp] => Hexanoyl-[acp]. Hexanoyl-[acp] + NAD+ <=> trans-Hex-2-enoyl-[acp] + NADH + H+ (R04955, EC 1.3.1.9). Catalysed by enoyl-[acyl-carrier protein] reductase I: A6J88_02145. Alternatively: Hexanoyl-[acp] + NADP+ <=> trans-Hex-2-enoyl-[acp] + NADPH + H+ (R04956, EC 1.3.1.10). Catalysed by enoyl-[acyl-carrier protein] reductase I: A6J88_02145.
Step 9: Hexanoyl-[acp] + Malonyl-[acyl-carrier protein] => 3-Oxooctanoyl-[acp]. Hexanoyl-[acp] + Malonyl-[acyl-carrier protein] <=> 3-Oxooctanoyl-[acp] + CO2 + Acyl-carrier protein (R04957, EC 2.3.1.179). Catalysed by 3-oxoacyl-[acyl-carrier-protein] synthase II: fabF.
Step 10: 3-Oxooctanoyl-[acp] => (3R)-3-Hydroxyoctanoyl-[acyl-carrier protein]. (3R)-3-Hydroxyoctanoyl-[acyl-carrier protein] + NADP+ <=> 3-Oxooctanoyl-[acp] + NADPH + H+ (R04536, EC 1.1.1.100). Catalysed by 3-oxoacyl-[acyl-carrier protein] reductase: fabG.
Step 11: (3R)-3-Hydroxyoctanoyl-[acyl-carrier protein] => trans-Oct-2-enoyl-[acp]. (3R)-3-Hydroxyoctanoyl-[acyl-carrier protein] <=> trans-Oct-2-enoyl-[acp] + H2O (R04537, EC 4.2.1.59). Catalysed by 3-hydroxyacyl-[acyl-carrier-protein] dehydratase: fabZ.
Step 12: trans-Oct-2-enoyl-[acp] => Octanoyl-[acp]. Octanoyl-[acp] + NAD+ <=> trans-Oct-2-enoyl-[acp] + NADH + H+ (R04958, EC 1.3.1.9). Catalysed by enoyl-[acyl-carrier protein] reductase I: A6J88_02145. Alternatively: Octanoyl-[acp] + NADP+ <=> trans-Oct-2-enoyl-[acp] + NADPH + H+ (R04959, EC 1.3.1.10). Catalysed by enoyl-[acyl-carrier protein] reductase I: A6J88_02145.
Step 13: Octanoyl-[acp] + Malonyl-[acyl-carrier protein] => 3-Oxodecanoyl-[acp]. Octanoyl-[acp] + Malonyl-[acyl-carrier protein] <=> 3-Oxodecanoyl-[acp] + CO2 + Acyl-carrier protein (R04960, EC 2.3.1.179). Catalysed by 3-oxoacyl-[acyl-carrier-protein] synthase II: fabF.
Step 14: 3-Oxodecanoyl-[acp] => (3R)-3-Hydroxydecanoyl-[acyl-carrier protein]. (3R)-3-Hydroxydecanoyl-[acyl-carrier protein] + NADP+ <=> 3-Oxodecanoyl-[acp] + NADPH (R04534, EC 1.1.1.100). Catalysed by 3-oxoacyl-[acyl-carrier protein] reductase: fabG.
Step 15: (3R)-3-Hydroxydecanoyl-[acyl-carrier protein] => trans-Dec-2-enoyl-[acp]. (3R)-3-Hydroxydecanoyl-[acyl-carrier protein] <=> trans-Dec-2-enoyl-[acp] + H2O (R04535, EC 4.2.1.59). Catalysed by 3-hydroxyacyl-[acyl-carrier-protein] dehydratase: fabZ.
Step 16: trans-Dec-2-enoyl-[acp] => Decanoyl-[acp]. Decanoyl-[acp] + NAD+ <=> trans-Dec-2-enoyl-[acp] + NADH + H+ (R04961, EC 1.3.1.9). Catalysed by enoyl-[acyl-carrier protein] reductase I: A6J88_02145. Alternatively: Decanoyl-[acp] + NADP+ <=> trans-Dec-2-enoyl-[acp] + NADPH + H+ (R04962, EC 1.3.1.10). Catalysed by enoyl-[acyl-carrier protein] reductase I: A6J88_02145.
Step 17: Decanoyl-[acp] + Malonyl-[acyl-carrier protein] => 3-Oxododecanoyl-[acp]. Decanoyl-[acp] + Malonyl-[acyl-carrier protein] <=> 3-Oxododecanoyl-[acp] + CO2 + Acyl-carrier protein (R04963, EC 2.3.1.179). Catalysed by 3-oxoacyl-[acyl-carrier-protein] synthase II: fabF.
Step 18: 3-Oxododecanoyl-[acp] => (3R)-3-Hydroxydodecanoyl-[acyl-carrier protein]. (3R)-3-Hydroxydodecanoyl-[acyl-carrier protein] + NADP+ <=> 3-Oxododecanoyl-[acp] + NADPH + H+ (R04964, EC 1.1.1.100). Catalysed by 3-oxoacyl-[acyl-carrier protein] reductase: fabG.
Step 19: (3R)-3-Hydroxydodecanoyl-[acyl-carrier protein] => trans-Dodec-2-enoyl-[acp]. (3R)-3-Hydroxydodecanoyl-[acyl-carrier protein] <=> trans-Dodec-2-enoyl-[acp] + H2O (R04965, EC 4.2.1.59). Catalysed by 3-hydroxyacyl-[acyl-carrier-protein] dehydratase: fabZ.
Step 20: trans-Dodec-2-enoyl-[acp] => Dodecanoyl-[acyl-carrier protein]. Dodecanoyl-[acyl-carrier protein] + NAD+ <=> trans-Dodec-2-enoyl-[acp] + NADH + H+ (R04724, EC 1.3.1.9). Catalysed by enoyl-[acyl-carrier protein] reductase I: A6J88_02145. Alternatively: Dodecanoyl-[acyl-carrier protein] + NADP+ <=> trans-Dodec-2-enoyl-[acp] + NADPH + H+ (R04725, EC 1.3.1.10). Catalysed by enoyl-[acyl-carrier protein] reductase I: A6J88_02145.
Step 21: Dodecanoyl-[acyl-carrier protein] + Malonyl-[acyl-carrier protein] => 3-Oxotetradecanoyl-[acp]. Dodecanoyl-[acyl-carrier protein] + Malonyl-[acyl-carrier protein] <=> 3-Oxotetradecanoyl-[acp] + CO2 + Acyl-carrier protein (R04726, EC 2.3.1.179). Catalysed by 3-oxoacyl-[acyl-carrier-protein] synthase II: fabF.
Step 22: 3-Oxotetradecanoyl-[acp] => (3R)-3-Hydroxytetradecanoyl-[acyl-carrier protein]. (3R)-3-Hydroxytetradecanoyl-[acyl-carrier protein] + NADP+ <=> 3-Oxotetradecanoyl-[acp] + NADPH + H+ (R04566, EC 1.1.1.100). Catalysed by 3-oxoacyl-[acyl-carrier protein] reductase: fabG.
Step 23: (3R)-3-Hydroxytetradecanoyl-[acyl-carrier protein] => trans-Tetradec-2-enoyl-[acp]. (3R)-3-Hydroxytetradecanoyl-[acyl-carrier protein] <=> trans-Tetradec-2-enoyl-[acp] + H2O (R04568, EC 4.2.1.59). Catalysed by 3-hydroxyacyl-[acyl-carrier-protein] dehydratase: fabZ.
Step 24: trans-Tetradec-2-enoyl-[acp] => Tetradecanoyl-[acp]. Tetradecanoyl-[acp] + NAD+ <=> trans-Tetradec-2-enoyl-[acp] + NADH + H+ (R04966, EC 1.3.1.9). Catalysed by enoyl-[acyl-carrier protein] reductase I: A6J88_02145. Alternatively: Tetradecanoyl-[acp] + NADP+ <=> trans-Tetradec-2-enoyl-[acp] + NADPH + H+ (R04967, EC 1.3.1.10). Catalysed by enoyl-[acyl-carrier protein] reductase I: A6J88_02145.
Step 25: Tetradecanoyl-[acp] + Malonyl-[acyl-carrier protein] => 3-Oxohexadecanoyl-[acp]. Tetradecanoyl-[acp] + Malonyl-[acyl-carrier protein] <=> 3-Oxohexadecanoyl-[acp] + CO2 + Acyl-carrier protein (R04968, EC 2.3.1.179). Catalysed by 3-oxoacyl-[acyl-carrier-protein] synthase II: fabF.
Step 26: 3-Oxohexadecanoyl-[acp] => (3R)-3-Hydroxypalmitoyl-[acyl-carrier protein]. (3R)-3-Hydroxypalmitoyl-[acyl-carrier protein] + NADP+ <=> 3-Oxohexadecanoyl-[acp] + NADPH + H+ (R04543, EC 1.1.1.100). Catalysed by 3-oxoacyl-[acyl-carrier protein] reductase: fabG.
Step 27: (3R)-3-Hydroxypalmitoyl-[acyl-carrier protein] => trans-Hexadec-2-enoyl-[acp]. (3R)-3-Hydroxypalmitoyl-[acyl-carrier protein] <=> trans-Hexadec-2-enoyl-[acp] + H2O (R04544, EC 4.2.1.59). Catalysed by 3-hydroxyacyl-[acyl-carrier-protein] dehydratase: fabZ.
Step 28: trans-Hexadec-2-enoyl-[acp] => Hexadecanoyl-[acp]. Hexadecanoyl-[acp] + NAD+ <=> trans-Hexadec-2-enoyl-[acp] + NADH + H+ (R04969, EC 1.3.1.9). Catalysed by enoyl-[acyl-carrier protein] reductase I: A6J88_02145. Alternatively: Hexadecanoyl-[acp] + NADP+ <=> trans-Hexadec-2-enoyl-[acp] + NADPH + H+ (R04970, EC 1.3.1.10). Catalysed by enoyl-[acyl-carrier protein] reductase I: A6J88_02145.

## Fatty acid biosynthesis, initiation (module M00082, complete in this genome)
Step 1: Acetyl-CoA => Malonyl-CoA. ATP + Acetyl-CoA + HCO3- <=> ADP + Orthophosphate + Malonyl-CoA (R00742, EC 6.4.1.2). Catalysed by acetyl-CoA carboxylase, biotin carboxylase subunit: accC (A6J88_00895); acetyl-CoA carboxylase carboxyl transferase subunit alpha: A6J88_11385; acetyl-CoA carboxylase carboxyl transferase subunit beta: A6J88_07060; acetyl-CoA carboxylase biotin carboxyl carrier protein: A6J88_00885.
Step 2: Malonyl-CoA => Malonyl-[acyl-carrier protein]. Malonyl-CoA + Acyl-carrier protein <=> CoA + Malonyl-[acyl-carrier protein] (R01626, EC 2.3.1.39). Catalysed by [acyl-carrier-protein] S-malonyltransferase: fabD (A6J88_05580).
Step 3: From the substrate of step 1: Acetyl-CoA => Acetyl-[acyl-carrier protein]. Reaction R01624. No gene is listed for this step.
Step 4: Acetyl-[acyl-carrier protein] + Malonyl-[acyl-carrier protein] => Acetoacetyl-[acp]. Reaction R04355 (fabF), as in step 1 of module M00083.
* Alternative to steps 3-4: Acetyl-CoA + Malonyl-[acyl-carrier protein] => Acetoacetyl-[acp]. Acetyl-CoA + Malonyl-[acyl-carrier protein] <=> Acetoacetyl-[acp] + CoA + CO2 (R10707, EC 2.3.1.180). Catalysed by 3-oxoacyl-[acyl-carrier-protein] synthase III: A6J88_05560.

## Further reactions
* Hexadecanoic acid => Palmitoyl-CoA. ATP + Hexadecanoic acid + CoA <=> AMP + Palmitoyl-CoA + Diphosphate (R01280, EC 6.2.1.3). Catalysed by long-chain-fatty-acid---CoA ligase: A6J88_07175, A6J88_12160.
* Hexadecanoyl-[acp] => 3-Oxostearoyl-[acp]. Hexadecanoyl-[acp] + Malonyl-[acyl-carrier protein] <=> 3-Oxostearoyl-[acp] + Acyl-carrier protein + CO2 (R07762, EC 2.3.1.179). Catalysed by 3-oxoacyl-[acyl-carrier-protein] synthase II: fabF.
* 3-Oxostearoyl-[acp] => (3R)-3-Hydroxyoctadecanoyl-[acyl-carrier protein]. 3-Oxostearoyl-[acp] + NADPH + H+ <=> (3R)-3-Hydroxyoctadecanoyl-[acyl-carrier protein] + NADP+ (R07763, EC 1.1.1.100). Catalysed by 3-oxoacyl-[acyl-carrier protein] reductase: fabG.
* (3R)-3-Hydroxyoctadecanoyl-[acyl-carrier protein] => (2E)-Octadecenoyl-[acp]. (3R)-3-Hydroxyoctadecanoyl-[acyl-carrier protein] <=> (2E)-Octadecenoyl-[acp] + H2O (R07764, EC 2.3.1.-, 4.2.1.-). Catalysed by 3-hydroxyacyl-[acyl-carrier-protein] dehydratase: fabZ.
* (2E)-Octadecenoyl-[acp] => Octadecanoyl-[acyl-carrier protein]. (2E)-Octadecenoyl-[acp] + NADH + H+ <=> Octadecanoyl-[acyl-carrier protein] + NAD+ (R07765, EC 1.3.1.9). Catalysed by enoyl-[acyl-carrier protein] reductase I: A6J88_02145.

## Modules complete in this genome
* beta-Oxidation, acyl-CoA synthesis (M00086)
* Fatty acid biosynthesis, initiation (M00082)
* Fatty acid biosynthesis, elongation (M00083)
